Benzoxazinoid biosynthesis in Helicobacter pylori HUP-B14
Subsystem of Path2Models BMID000000142666, a genome-scale metabolic model of Helicobacter pylori HUP-B14. It holds 1 reaction and 1 gene.
The model assigns no subsystems; reactions are grouped by the KEGG pathway of their KEGG reaction, so a group may be only a fragment of its pathway. Arrows are two-way because the pipeline did not curate directions.

1. (1S,2R)-1-C-(indol-3-yl)glycerol 3-phosphate D-glyceraldehyde-3-phosphate-lyase, EC 4.1.2.8, 4.2.1.20
   indole + D-glyceraldehyde 3-phosphate <=> (1S,2R)-1-C-(indol-3-yl)glycerol 3-phosphate(2-)  (intracellular)
   Genes: HPB14_06160